One subsystem of Model Exported from COBRA Toolbox (emilpaulitz/PCM), a genome-scale metabolic model of an organism or community that the file does not name: 3 reactions and 1 gene.

1. S-adenosyl-L-homocysteine hydrolase, EC 3.13.2.1
   H2O, water + Adenosylhomocysteine -> Homocysteine + Adenosine  (chloroplast)
   Note: Evidence and GPR from Uniprot or BRENDA

2. 5-Methyltetrahydropteroyltri-L-glutamate:L-homocysteine S-methyltransferase, EC 2.1.1.14
   Homocysteine + 5-Methyltetrahydropteroyltri-L-glutamate -> L-Methionine + Tetrahydropteroyltri-L-glutamate  (chloroplast)
   Genes: ATTanz_1_5G28380

3. ATP:L-methionine S-adenosyltransferase, EC 2.5.1.6
   H2O, water + Adenosine 5-triphosphate + L-Methionine -> Orthophosphate + Diphosphate, Pyrophosphate + S-Adenosylmethionine  (chloroplast)
   Note: Evidence and GPR from Uniprot or BRENDA

Subsystem: MetaCyc:S-adenosyl-L-methionine salvage II